Cardiolipin Biosynthesis CL(a-13:0/a-13:0/i-14:0/a-21:0)[rac] (SMP0356304)

Organism: Homo sapiens
Category: Metabolite Pathway / Metabolic

Summary
Cardiolipin (CL) is an important component of the inner mitochondrial membrane where it constitutes about 20% of the total lipid composition. It is essential for the optimal function of numerous enzymes that are involved in mitochondrial energy metabolism (Wikipedia). Cardiolipin biosynthesis occurs mainly in the mitochondria, but there also exists an alternative synthesis route for CDP-diacylglycerol that takes place in the endoplasmic reticulum. This second route may supplement this pathway. All membrane-localized enzymes are coloured dark green in the image. First, dihydroxyacetone phosphate (or glycerone phosphate) from glycolysis is used by the cytosolic enzyme glycerol-3-phosphate dehydrogenase [NAD(+)] to synthesize sn-glycerol 3-phosphate. Second, the mitochondrial outer membrane enzyme glycerol-3-phosphate acyltransferase esterifies an acyl-group to the sn-1 position of sn-glycerol 3-phosphate to form 1-acyl-sn-glycerol 3-phosphate (lysophosphatidic acid or LPA). Third, the enzyme 1-acyl-sn-glycerol-3-phosphate acyltransferase converts LPA into phosphatidic acid (PA or 1,2-diacyl-sn-glycerol 3-phosphate) by esterifying an acyl-group to the sn-2 position of the glycerol backbone. PA is then transferred to the inner mitochondrial membrane to continue cardiolipin synthesis. Fourth, magnesium-dependent phosphatidate cytidylyltransferase catalyzes the conversion of PA into CDP-diacylglycerol. Fifth, CDP-diacylglycerol--glycerol-3-phosphate 3-phosphatidyltransferase synthesizes phosphatidylglycerophosphate (PGP). Sixth, phosphatidylglycerophosphatase and protein-tyrosine phosphatase dephosphorylates PGP to form phosphatidylglycerol (PG). Last, cardiolipin synthase catalyzes the synthesis of cardiolipin by transferring a phosphatidyl group from a second CDP-diacylglycerol to PG. It requires a divalent metal cation cofactor.

Proteins
Glycerol-3-phosphate dehydrogenase [NAD(+)], cytoplasmic (GPD1, P21695); 1-Acyl-sn-glycerol-3-phosphate acyltransferase epsilon (AGPAT5, Q9NUQ2); Phosphatidate cytidylyltransferase 2 (CDS2, O95674); CDP-diacylglycerol--glycerol-3-phosphate 3-phosphatidyltransferase, mitochondrial (PGS1, Q32NB8); Phosphatidylglycerophosphatase and protein-tyrosine phosphatase 1 (PTPMT1, Q8WUK0); Cardiolipin synthase (CRLS1, Q9UJA2); Glycerol-3-phosphate acyltransferase

Genes in the diagram
GPAM

Metabolites
Anteisotridecanoyl-CoA; CDP-DG(a-13:0/a-13:0); CDP-DG(i-14:0/a-21:0); Coenzyme A; Cytidine monophosphate; Cytidine triphosphate; Dihydroxyacetone phosphate; Glycerol 3-phosphate; Hydrogen Ion; LysoPA(a-13:0/0:0); NAD; NADH; PA(a-13:0/a-13:0); PG(16:0/16:0); PGP(a-13:0/a-13:0); Phosphate; Pyrophosphate; Water

Reactions among these elements
1. Dihydroxyacetone phosphate + NADH => Glycerol 3-phosphate + NAD; catalysed by Glycerol-3-phosphate dehydrogenase [NAD(+)], cytoplasmic (GPD1)
2. Anteisotridecanoyl-CoA + Glycerol 3-phosphate => Coenzyme A + LysoPA(a-13:0/0:0); catalysed by Glycerol-3-phosphate acyltransferase (GPAM)
3. LysoPA(a-13:0/0:0) + Anteisotridecanoyl-CoA => PA(a-13:0/a-13:0) + Coenzyme A; catalysed by 1-Acyl-sn-glycerol-3-phosphate acyltransferase epsilon (AGPAT5)
4. Cytidine triphosphate + PA(a-13:0/a-13:0) => Pyrophosphate + CDP-DG(a-13:0/a-13:0); catalysed by Phosphatidate cytidylyltransferase 2 (CDS2)
5. CDP-DG(a-13:0/a-13:0) + Glycerol 3-phosphate => PGP(a-13:0/a-13:0) + Cytidine monophosphate; catalysed by CDP-diacylglycerol--glycerol-3-phosphate 3-phosphatidyltransferase, mitochondrial (PGS1)

References
PMID 16678169, PMID 21173190, PMID 22409430, PMID 18238778, PMID 16460752, PMID 24549054, PMID 7772607, PMID 14702039, PMID 17974005